Riboflavin metabolism in Rhodopseudomonas palustris (strain ATCC BAA-98 / CGA009)
Subsystem of Path2Models BMID000000141439, a genome-scale metabolic model of Rhodopseudomonas palustris (strain ATCC BAA-98 / CGA009). It holds 10 reactions and 7 genes.
The model assigns no subsystems; reactions are grouped by the KEGG pathway of their KEGG reaction, so a group may be only a fragment of its pathway. Arrows are two-way because the pipeline did not curate directions.

reaction | equation | compartment | EC | gene rule | PMID
ATP:FMN adenylyltransferase | H(+) + ATP + flavin mononucleotide <-> diphosphate(3-) + FAD | intracellular | 2.7.7.2 | RPA4379 | -
GTP 7,8-8,9-dihydrolase (diphosphate-forming) | 3 H2O + GTP <-> 2 H(+) + diphosphate(3-) + formate + 2,5-diamino-4-hydroxy-6-(5-phosphonatoribosylamino)pyrimidine(3-) | intracellular | 3.5.4.25 | RPA1093 | -
2,5-Diamino-6-hydroxy-4-(5-phosphoribosylamino)-pyrimidine 2-aminohydrolase | H(+) + H2O + 2,5-diamino-4-hydroxy-6-(5-phosphonatoribosylamino)pyrimidine(3-) <-> NH4(+) + 5-amino-6-(5-phospho-D-ribosylamino)uracil | intracellular | 3.5.4.26 | RPA2726 | -
5-amino-6-(5-phosphoribitylamino)uracil:NADP+ 1'-oxidoreductase | H(+) + 5-amino-6-(5-phospho-D-ribosylamino)uracil + NADPH <-> 5-amino-6-(5-phospho-D-ribitylamino)uracil + NADP(+) | intracellular | 1.1.1.193 | RPA2726 | -
D-ribulose 5-phosphate formate-lyase (L-3,4-dihydroxybutan-2-one 4-phosphate-forming) | H(+) + 1-deoxy-L-glycero-tetrulose 4-phosphate + formate <-> D-ribulose 5-phosphate(2-) | intracellular | 4.1.99.12 | RPA1093 | -
ATP:riboflavin 5'-phosphotransferase | H(+) + flavin mononucleotide + ADP <-> riboflavin + ATP | intracellular | 2.7.1.26 | RPA4379 | -
6,7-Dimethyl-8-(1-D-ribityl)lumazine:6,7-dimethyl-8-(1-D-ribityl)lumazine 2,3-butanediyltransferase | H(+) + riboflavin + 5-amino-6-(D-ribitylamino)uracil <-> H(+) + 2 6,7-dimethyl-8-(1-D-ribityl)lumazine | intracellular | 2.5.1.9 | RPA2727 | -
5-amino-6-(D-ribitylamino)uracil butanedionetransferase | H(+) + 6,7-dimethyl-8-(1-D-ribityl)lumazine + 2 H2O + phosphate <-> H(+) + 1-deoxy-L-glycero-tetrulose 4-phosphate + 5-amino-6-(D-ribitylamino)uracil | intracellular | 2.5.1.78, 2.5.1.9 | RPA2728 or RPA4363 | -
CTP:riboflavin 5'-phosphotransferase | H(+) + CDP + flavin mononucleotide <-> riboflavin + CTP(3-) | intracellular | 2.7.1.161 | RPA4379 | -
R09083 | 5,6-dimethylbenzimidazole + H2O + D-erythrose 4-phosphate(2-) <-> FMNH2 + dioxygen | intracellular | 1.14.99.40 | RPA0711 | -